O-glycan degradation in Escherichia coli 179100
Subsystem of AGORA2 Escherichia coli 179100, a genome-scale metabolic model of Escherichia coli 179100, version 2.01. It holds 5 reactions and 3 genes.

- CMP-N-acetyl-beta-neuraminate(2-) + ganglioside GM1 <-> CMP + GD1b + proton in the cytosol. GD1b synthase, encoded by WP_000347235.1 or EC179100_RS22490.
- N-Acetyl-D-galactosaminyl-1,4-beta-N-acetylneuraminyl-2,3-alpha-D- galactosyl-1,4-beta-D-glucosylceramide + CMP-N-acetyl-beta-neuraminate(2-) <-> CMP + GD2 + proton in the cytosol. GD2 synthase, encoded by WP_000347235.1 or EC179100_RS22490.
- CMP-N-acetyl-beta-neuraminate(2-) + GT1a <-> CMP + GQ1 + proton in the cytosol. GQ1 synthase, encoded by WP_000347235.1 or EC179100_RS22490.
- CMP-N-acetyl-beta-neuraminate(2-) + N-acetylneuraminosyl-D-galactosyl-N-acetyl-D-galactosaminyl-(N-acetylneuraminosyl)-D-galactosyl-D-glucosylceramide dianion <-> CMP + GT1b + proton in the cytosol. GT1b synthase, encoded by WP_000347235.1 or EC179100_RS22490.
- GT1b + Water -> N-acetylneuraminate + GD1b in the cytosol. Sialidase, Cytosol (Neu2), encoded by WP_000871512.1. MetaNetX MNXR85310.

Genes: WP_000347235.1, EC179100_RS22490, WP_000871512.1